A KEGG organism pathway
Organism: Chlamydia psittaci M56 (Prokaryotes > Bacteria > Chlamydiota > Chlamydia)
Projected from a reference pathway through KEGG orthologs, so not all of it need apply to this organism.

Interactions and regulation (reference wiring, genes placed by orthology):
  D-Glucose 6-phosphate is linked to uhpC (relation type not given).
  Acetoacetate is linked to B602_0178 [atoS] (relation type not given).
  B602_0178 [atoS] activates B602_0176 [atoC] by phosphorylation.

Genes:
  B602_0839: protease Do family protein [K04771; EC 3.4.21.107]
  B602_0470: RNA polymerase sigma factor, FliA/WhiG family protein [K02405]
  B602_0515: chromosomal replication initiator protein DnaA [K02313]
  B602_0399: chromosomal replication initiator protein DnaA [K02313]
  uhpC (B602_0086): uhpC [K07783]
  B602_0178: his Kinase A domain protein [K07710; EC 2.7.13.3]
  B602_0176: response regulator [K07714]
  rpoN (B602_1061): RNA polymerase sigma-54 factor [K03092]
  B602_0532: cyclic nucleotide-binding domain protein [K10914]
  B602_0722: bacterial Cytochrome Ubiquinol Oxidase family protein [K00425; EC 7.1.1.7]
  cydB (B602_0721): cytochrome d ubiquinol oxidase, subunit II [K00426; EC 7.1.1.7]

The pathway described above: Two-component system - Chlamydia psittaci M56
KEGG pathway cpsm02020
Class: Environmental Information Processing > Signal transduction
